Fatty acid elongation in Lentilactobacillus parabuchneri
Subsystem of Lactobacillus parabuchneri strain FAM23166 (Tjmoutinho/Lactobacillus), a genome-scale metabolic model of Lentilactobacillus parabuchneri. It holds 13 reactions and 4 genes.
The model file names no subsystems; reactions are grouped by the subsystem or pathway that their identifiers have in BiGG, VMH, KEGG or MetaCyc, so a group may be only a fragment of its pathway.

reaction | equation | compartment | EC | gene rule | PMID
(S)-3-Hydroxyhexadecanoyl-CoA:NAD+ oxidoreductase | NAD + (S)-3-Hydroxyhexadecanoyl-CoA <=> NADH + H+ + 3-Oxopalmitoyl-CoA | cytosol | 1.1.1.211, 1.1.1.35 | (152331_._23_._peg_._1024 or 152331_._23_._peg_._1837 or 152331_._23_._peg_._911) or (152331_._23_._peg_._1024 or 152331_._23_._peg_._1837 or 152331_._23_._peg_._911) | -
myristoyl-CoA:acetylCoA C-myristoyltransferase | Acetyl-CoA + Myristoyl-CoA <=> CoA + 3-Oxopalmitoyl-CoA | cytosol | 2.3.1.155, 2.3.1.16 | 152331_._23_._peg_._1147 | -
Hexanoyl-CoA:acetyl-CoA C-acyltransferase | Acetyl-CoA + Hexanoyl-CoA <=> CoA + 3-Oxooctanoyl-CoA | cytosol | 2.3.1.16 | 152331_._23_._peg_._1147 | -
(S)-Hydroxyoctanoyl-CoA:NAD+ oxidoreductase | NAD + (S)-Hydroxyoctanoyl-CoA <=> NADH + H+ + 3-Oxooctanoyl-CoA | cytosol | 1.1.1.211, 1.1.1.35 | (152331_._23_._peg_._1024 or 152331_._23_._peg_._1837 or 152331_._23_._peg_._911) or (152331_._23_._peg_._1024 or 152331_._23_._peg_._1837 or 152331_._23_._peg_._911) | -
(S)-3-Hydroxytetradecanoyl-CoA:NAD+ oxidoreductase | NAD + (S)-3-Hydroxytetradecanoyl-CoA <=> NADH + H+ + 3-Oxotetradecanoyl-CoA | cytosol | 1.1.1.211, 1.1.1.35 | (152331_._23_._peg_._1024 or 152331_._23_._peg_._1837 or 152331_._23_._peg_._911) or (152331_._23_._peg_._1024 or 152331_._23_._peg_._1837 or 152331_._23_._peg_._911) | -
Lauroyl-CoA:acetyl-CoA C-acyltransferase | Acetyl-CoA + Lauroyl-CoA <=> CoA + 3-Oxotetradecanoyl-CoA | cytosol | 2.3.1.16 | 152331_._23_._peg_._1147 | -
(S)-Hydroxydecanoyl-CoA:NAD+ oxidoreductase | NAD + (S)-Hydroxydecanoyl-CoA <=> NADH + H+ + 3-Oxodecanoyl-CoA | cytosol | 1.1.1.211, 1.1.1.35 | (152331_._23_._peg_._1024 or 152331_._23_._peg_._1837 or 152331_._23_._peg_._911) or (152331_._23_._peg_._1024 or 152331_._23_._peg_._1837 or 152331_._23_._peg_._911) | -
Octanoyl-CoA:acetyl-CoA C-acyltransferase | Acetyl-CoA + Octanoyl-CoA <=> CoA + 3-Oxodecanoyl-CoA | cytosol | 2.3.1.16 | 152331_._23_._peg_._1147 | -
Decanoyl-CoA:acetyl-CoA C-acyltransferase | Acetyl-CoA + Decanoyl-CoA <=> CoA + 3-Oxododecanoyl-CoA | cytosol | 2.3.1.16 | 152331_._23_._peg_._1147 | -
(S)-3-Hydroxydodecanoyl-CoA:NAD+ oxidoreductase | NAD + (S)-3-Hydroxydodecanoyl-CoA <=> NADH + H+ + 3-Oxododecanoyl-CoA | cytosol | 1.1.1.211, 1.1.1.35 | (152331_._23_._peg_._1024 or 152331_._23_._peg_._1837 or 152331_._23_._peg_._911) or (152331_._23_._peg_._1024 or 152331_._23_._peg_._1837 or 152331_._23_._peg_._911) | -
(3S)-3-Hydroxyacyl-CoA:NAD+ oxidoreductase | NAD + (S)-3-Hydroxyacyl-CoA <=> NADH + H+ + 3-Oxoacyl-CoA | cytosol | 1.1.1.-, 1.1.1.211, 1.1.1.35 | 152331_._23_._peg_._1024 or 152331_._23_._peg_._1837 or 152331_._23_._peg_._911 | -
(S)-Hydroxyhexanoyl-CoA:NAD+ oxidoreductase | NAD + (S)-Hydroxyhexanoyl-CoA <=> NADH + H+ + 3-Oxohexanoyl-CoA | cytosol | 1.1.1.211, 1.1.1.35 | (152331_._23_._peg_._1024 or 152331_._23_._peg_._1837 or 152331_._23_._peg_._911) or (152331_._23_._peg_._1024 or 152331_._23_._peg_._1837 or 152331_._23_._peg_._911) | -
butanoyl-CoA:acetyl-CoA C-butanoyltransferase | Acetyl-CoA + Butyryl-CoA <=> CoA + 3-Oxohexanoyl-CoA | cytosol | 2.3.1.16, 2.3.1.9 | 152331_._23_._peg_._1147 or 152331_._23_._peg_._1147 | -

Genes: 152331_._23_._peg_._1024, 152331_._23_._peg_._1837, 152331_._23_._peg_._911, 152331_._23_._peg_._1147